Organism: Saccharomyces cerevisiae
Category: Metabolite Pathway / Metabolic

## Summary
The biosynthesis of cardiolipin (CL) begins in the endoplasmic reticulum. Glycerone phosphate interacts with an NADPH resulting in the release of NADP and glycerol 3-phosphate. Glycerol 3-phosphate reacts with glycerol-3-phosphate O-acyltransferase resulting in the release of 1-acyl-sn-glycerol 3-phosphate (lysophosphatidic acid or LysoPA). The resulting compound reacts with an acyl-CoA via lysophosphatidate acyltransferase, resulting in the release of a phosphatidic acid (PA or 1,2-diacyl-sn-glycerol 3-phosphate). Phosphatidic acid is transported to the mitochondrial outer membrane. Once in, it gets transported into the mitochondrial inner membrane. The phosphatidic acid reacts with cytidine triphosphate through a phosphatidate cytidyltransferase resulting in the release of a CDP-diacylglycerol (CDP-DG). The resulting compound reacts with a glycerol 3-phosphate through a CDP-diacylglycerol-glycerol-3-phosphate 3-phosphatidyltransferase resulting in the release of cytidine monophosphate and phosphatidylglycerophosphate (PGP). PGP reacts with phosphatidylglycerophosphatase GEP4 resulting in the release of phosphatidylglycerol (PG). PG reacts with a CDP-DG through a cardiolipin synthase resulting in the release of CL and cytidine monophosphate. Cardiolipin remodelling begins with the removal of an acyl chain to form 1-monolysocardiolipin (1-MLCL) via the lipase Cld1p. This is followed by the enzyme Taz1p transferring an acyl chain from a phospholipid (e.g. phosphatidylcholine) to reform cardiolipin.

## Reactions
1. Hydrogen Ion + Glycerone phosphate + NADPH => NADP + Glycerol 3-phosphate
2. (2E)-Hexadecenoyl-CoA + Glycerol 3-phosphate => Coenzyme A + 1-palmitoylglycerol 3-phosphate; catalyst: Glycerol-3-phosphate O-acyltransferase (GPT2, SCT1)
3. Palmityl-CoA + 1-palmitoylglycerol 3-phosphate => Coenzyme A + PA(10:0/15:0); catalyst: oleoyl-CoA: lysophosphatidate acyltransferase (LOA1, ALE1, TGL4, SLC1, TGL5)
4. Transport: PA(10:0/15:0) [Endoplasmic Reticulum] => PA(10:0/15:0) [Mitochondrial Outer Membrane]; transporter: ERMES COMPLEX (MMM1, MDM12, MDM10, MDM34)
5. Transport: PA(10:0/15:0) [Mitochondrial Outer Membrane] => PA(10:0/15:0) [Inner Membrane]; transporter: Ups1/Mdm35p heterodimer (UPS1, MDM35)
6. PA(10:0/15:0) + Cytidine triphosphate + Hydrogen Ion => CDP-DG(10:0/15:0) + Pyrophosphate; catalyst: Phosphatidate cytidylyltransferase (CDS1, TAM41); EC 2.7.7.41
7. CDP-DG(10:0/15:0) + Glycerol 3-phosphate => Cytidine monophosphate + PGP(16:0/16:0) + Hydrogen Ion; catalyst: CDP-diacylglycerol--glycerol-3-phosphate 3-phosphatidyltransferase (PGS1); EC 2.7.8.5
8. Water + PGP(16:0/16:0) => PG(16:0/16:0) + Phosphate; catalyst: Phosphatidylglycerophosphatase GEP4, mitochondrial (GEP4); EC 3.1.3.27
9. PG(16:0/16:0) + CDP-DG(23:1(11Z)/24:1(11Z)) => Cytidine monophosphate + Hydrogen Ion + CL(10:0/15:0/23:1(11Z)/24:1(11Z)); catalyst: Cardiolipin synthase (CMP-forming) (CRD1); EC 2.7.8.41
10. CL(10:0/15:0/23:1(11Z)/24:1(11Z)) => CL(10:0/15:0/23:1(11Z)/24:1(11Z)) (the change is not specified)
11. CL(10:0/15:0/23:1(11Z)/24:1(11Z)) => 1-MLCL(0:0/16:0/16:0/16:0); catalyst: lipase Cldp1 (CENPK1137D_3078)
12. 1-MLCL(0:0/16:0/16:0/16:0) => 2-MLCL(16:0/16:0/16:0/0:0)
13. 2-MLCL(16:0/16:0/16:0/0:0) => 2-MLCL(16:0/16:0/16:0/0:0) (the change is not specified)
14. 2-MLCL(16:0/16:0/16:0/0:0) => CL(10:0/15:0/23:1(11Z)/24:1(11Z)); catalyst: transacylase Taz1p (CENPK1137D_1833)

## Proteins
Glycerol-3-phosphate O-acyltransferase 2 (GPT2, P36148); Glycerol-3-phosphate O-acyltransferase 1 (SCT1, P32784); acyl-CoA:lyso-phospholipid acyltransferase (ALE1, Q08548); Probable 1-acyl-sn-glycerol-3-phosphate acyltransferase (SLC1, P33333); Lipase 4 (TGL4, P36165); Lysophosphatidic acid:oleoyl-CoA acyltransferase 1 (LOA1, Q06508); Lipase 5 (TGL5, Q12043); CDP-diacylglycerol--glycerol-3-phosphate 3-phosphatidyltransferase (PGS1, P25578); Phosphatidate cytidylyltransferase, mitochondrial (TAM41, P53230); Phosphatidylglycerophosphatase GEP4, mitochondrial (GEP4, P38812); Protein UPS1, mitochondrial (UPS1, Q05776); Mitochondrial distribution and morphology protein 34 (MDM34, P53083); Phosphatidate cytidylyltransferase (CDS1, P38221); Mitochondrial distribution and morphology protein 35 (MDM35, O60200); Maintenance of mitochondrial morphology protein 1 (MMM1, P41800); Mitochondrial distribution and morphology protein 10 (MDM10, P18409); Mitochondrial distribution and morphology protein 12 (MDM12, Q92328); Cardiolipin synthase (CMP-forming) (CRD1, Q07560); lipase Cldp1 (CENPK1137D_3078, N1P9W4); transacylase Taz1p (CENPK1137D_1833, N1NWI7)

## Metabolites
(2E)-Hexadecenoyl-CoA; 1-MLCL(0:0/16:0/16:0/16:0); 1-palmitoylglycerol 3-phosphate; 2-MLCL(16:0/16:0/16:0/0:0); CDP-DG(10:0/15:0); CDP-DG(23:1(11Z)/24:1(11Z)); CL(10:0/15:0/23:1(11Z)/24:1(11Z)); Coenzyme A; Cytidine monophosphate; Cytidine triphosphate; Glycerol 3-phosphate; Glycerone phosphate; Hydrogen Ion; NADP; NADPH; PA(10:0/15:0); PG(16:0/16:0); PGP(16:0/16:0); Palmityl-CoA; Phosphate; Pyrophosphate; Water

## References
PMID 8196651, PMID 7961476, PMID 15210723, PMID 7476212, PMID 8789261, PMID 9169874, PMID 11544256, PMID 8196765, PMID 24374639, PMID 7608137, PMID 1332308, PMID 8972579, PMID 8203164

Pathway: Cardiolipin Biosynthesis CL(10:0/15:0/23:1(11Z)/24:1(11Z)) (SMP0004098, PW004896)